One subsystem of Gut microbiome atlas model msp_0182, a genome-scale metabolic model of Firmicutes bacterium CAG:424 (metagenomic species pangenome msp_0182): 25 reactions.
The model file names no subsystems; reactions are grouped by the subsystem or pathway that their identifiers have in BiGG, VMH, KEGG or MetaCyc, so a group may be only a fragment of its pathway.

reaction | equation | compartment | EC | gene rule | PMID
UDPglucose 4-epimerase | UDP-glucose <=> UDP-galactose | cytosol | 5.1.3.2 | - | -
UDP-D-galactopyranose furanomutase | UDP-galactose <=> UDP-D-galacto-1,4-furanose | cytosol | 5.4.99.9 | - | -
UDPglucose:alpha-D-galactose-1-phosphate uridylyltransferase | UDP-glucose + D-Galactose 1-phosphate <=> UDP-galactose + Glucose-1-phosphate | cytosol | 2.7.7.12 | - | -
Galactosylglycerol galactohydrolase | H2O + Galactosylglycerol => Glycerol + Galactose | cytosol | 3.2.1.22 | - | -
ATP:D-galactose 1-phosphotransferase | ATP + Galactose => ADP + D-Galactose 1-phosphate | cytosol | 2.7.1.6 | - | -
D-Galactose:NAD+ 1-oxidoreductase | NADH + H+ + Galactose <=> NAD + Dulcose | cytosol | 1.1.1.21 | - | -
D-Galactose:NADP+ 1-oxidoreductase | NADPH + H+ + Galactose <=> NADP + Dulcose | cytosol | 1.1.1.21 | - | -
1-alpha-D-Galactosyl-myo-inositol galactohydrolase | H2O + Galactinol => Galactose + L-Inositol | cytosol | 3.2.1.22 | - | -
1-alpha-D-Galactosyl-myo-inositol:sucrose | Sucrose + Galactinol <=> L-Inositol + Melitose | cytosol | 2.4.1.82 | - | -
Raffinose galactohydrolase | H2O + Melitose => Sucrose + Galactose | cytosol | 3.2.1.22 | - | -
alpha-D-Glucoside glucohydrolase | H2O + Sucrose => D-Glucose + D-Fructose | cytosol | 3.2.1.20, 3.2.1.26, 3.2.1.48 | - | -
Raffinose fructohydrolase | H2O + Melitose => D-Fructose + Melibiose | cytosol | 3.2.1.26 | - | -
alpha-D-Glucoside glucohydrolase | H2O + Melibiose => D-Glucose + Galactose | cytosol | 3.2.1.20, 3.2.1.22 | - | -
Epimelibiose galactohydrolase | H2O + Epimelibiose => Galactose + D-Mannose | cytosol | 3.2.1.22 | - | -
Melibiitol galactohydrolase | H2O + Melibiitol => Galactose + Sorbitol | cytosol | 3.2.1.22 | - | -
a-galactosidase (stachyose) | H2O + Stachyose => Galactose + Melitose | cytosol | 3.2.1.22 | - | -
Stachyose fructohydrolase | H2O + Stachyose => D-Fructose + Manninotriose | cytosol | 3.2.1.26 | - | -
rxn03838 | H2O + Manninotriose => Galactose + Melibiose | cytosol | 3.2.1.22 | - | -
Galactitol-1-phosphate:NAD oxidoreductase | NAD + Galactitol 1-phosphate <=> NADH + H+ + D-Tagatose 6-phosphate | cytosol | 1.1.1.251 | - | -
ATP:D-tagatose-6-phosphate 1-phosphotransferase | ATP + D-Tagatose 6-phosphate => ADP + D-Tagatose 1,6-biphosphate | cytosol | 2.7.1.11, 2.7.1.144, 2.7.1.145, 2.7.1.56 | - | -
ITP:D-Tagatose 6-phosphate 1-phosphotransferase | ITP + D-Tagatose 6-phosphate <=> IDP + D-Tagatose 1,6-biphosphate | cytosol | 2.7.1.11 | - | -
CTP:D-Tagatose 6-phosphate 1-phosphotransferase | CTP + D-Tagatose 6-phosphate => CDP + D-Tagatose 1,6-biphosphate | cytosol | 2.7.1.11 | - | -
UTP:D-Tagatose 6-phosphate 1-phosphotransferase | UTP + D-Tagatose 6-phosphate => UDP + D-Tagatose 1,6-biphosphate | cytosol | 2.7.1.11 | - | -
Protein-N(pai)-phosphohistidine:N-Acetyl-D-galactosamine | H+ + N-Acetyl-D-chondrosamine + Protein N-pros-phosphohistidine => N-Acetyl-D-galactosamine 6-phosphate + Protein histidine | cytosol | 2.7.1.69 | - | -
Protein-N(pai)-phosphohistidine:D-Galactosamine | H+ + D-Chondrosamine + Protein N-pros-phosphohistidine => D-Galactosamine 6-phosphate + Protein histidine | cytosol | 2.7.1.69 | - | -

Subsystem: Galactose metabolism